Cardiolipin Biosynthesis CL(i-13:0/a-13:0/i-17:0/i-24:0)[rac] (SMP0357697)

Organism: Homo sapiens
Category: Metabolite Pathway / Metabolic

Description
Cardiolipin (CL) is an important component of the inner mitochondrial membrane where it constitutes about 20% of the total lipid composition. It is essential for the optimal function of numerous enzymes that are involved in mitochondrial energy metabolism (Wikipedia). Cardiolipin biosynthesis occurs mainly in the mitochondria, but there also exists an alternative synthesis route for CDP-diacylglycerol that takes place in the endoplasmic reticulum. This second route may supplement this pathway. All membrane-localized enzymes are coloured dark green in the image. First, dihydroxyacetone phosphate (or glycerone phosphate) from glycolysis is used by the cytosolic enzyme glycerol-3-phosphate dehydrogenase [NAD(+)] to synthesize sn-glycerol 3-phosphate. Second, the mitochondrial outer membrane enzyme glycerol-3-phosphate acyltransferase esterifies an acyl-group to the sn-1 position of sn-glycerol 3-phosphate to form 1-acyl-sn-glycerol 3-phosphate (lysophosphatidic acid or LPA). Third, the enzyme 1-acyl-sn-glycerol-3-phosphate acyltransferase converts LPA into phosphatidic acid (PA or 1,2-diacyl-sn-glycerol 3-phosphate) by esterifying an acyl-group to the sn-2 position of the glycerol backbone. PA is then transferred to the inner mitochondrial membrane to continue cardiolipin synthesis. Fourth, magnesium-dependent phosphatidate cytidylyltransferase catalyzes the conversion of PA into CDP-diacylglycerol. Fifth, CDP-diacylglycerol--glycerol-3-phosphate 3-phosphatidyltransferase synthesizes phosphatidylglycerophosphate (PGP). Sixth, phosphatidylglycerophosphatase and protein-tyrosine phosphatase dephosphorylates PGP to form phosphatidylglycerol (PG). Last, cardiolipin synthase catalyzes the synthesis of cardiolipin by transferring a phosphatidyl group from a second CDP-diacylglycerol to PG. It requires a divalent metal cation cofactor.

Reactions among these elements
1. Dihydroxyacetone phosphate + NADH => Glycerol 3-phosphate + NAD; catalyst: Glycerol-3-phosphate dehydrogenase [NAD(+)], cytoplasmic (GPD1)
2. Isotridecanoyl-CoA + Glycerol 3-phosphate => Coenzyme A + LysoPA(i-13:0/0:0); catalyst: Glycerol-3-phosphate acyltransferase (GPAM)
3. LysoPA(i-13:0/0:0) + Anteisotridecanoyl-CoA => PA(i-13:0/a-13:0) + Coenzyme A; catalyst: 1-Acyl-sn-glycerol-3-phosphate acyltransferase epsilon (AGPAT5)
4. Cytidine triphosphate + PA(i-13:0/a-13:0) => Pyrophosphate + CDP-DG(i-13:0/a-13:0); catalyst: Phosphatidate cytidylyltransferase 2 (CDS2)
5. CDP-DG(i-13:0/a-13:0) + Glycerol 3-phosphate => PGP(i-13:0/a-13:0) + Cytidine monophosphate; catalyst: CDP-diacylglycerol--glycerol-3-phosphate 3-phosphatidyltransferase, mitochondrial (PGS1)

Proteins
Glycerol-3-phosphate dehydrogenase [NAD(+)], cytoplasmic (GPD1, P21695); 1-Acyl-sn-glycerol-3-phosphate acyltransferase epsilon (AGPAT5, Q9NUQ2); Phosphatidate cytidylyltransferase 2 (CDS2, O95674); CDP-diacylglycerol--glycerol-3-phosphate 3-phosphatidyltransferase, mitochondrial (PGS1, Q32NB8); Phosphatidylglycerophosphatase and protein-tyrosine phosphatase 1 (PTPMT1, Q8WUK0); Cardiolipin synthase (CRLS1, Q9UJA2); Glycerol-3-phosphate acyltransferase

Genes in the diagram
GPAM

Metabolites
Anteisotridecanoyl-CoA; CDP-DG(i-13:0/a-13:0); CDP-DG(i-17:0/i-24:0); Coenzyme A; Cytidine monophosphate; Cytidine triphosphate; Dihydroxyacetone phosphate; Glycerol 3-phosphate; Hydrogen Ion; Isotridecanoyl-CoA; LysoPA(i-13:0/0:0); NAD; NADH; PA(i-13:0/a-13:0); PG(16:0/16:0); PGP(i-13:0/a-13:0); Phosphate; Pyrophosphate; Water

References
PMID 16678169, PMID 21173190, PMID 22409430, PMID 18238778, PMID 16460752, PMID 24549054, PMID 7772607, PMID 14702039, PMID 17974005